Methylglyoxal Metabolism in Escherichia coli str. K-12 substr. MG1655
Subsystem of iML1515_trimmed_glc (PhysiCelldFBA/dfba_sbml_models), a genome-scale metabolic model of Escherichia coli str. K-12 substr. MG1655. It holds 9 reactions and 10 genes.
The model file names no subsystems; reactions are grouped by the subsystem or pathway that their identifiers have in BiGG, VMH, KEGG or MetaCyc, so a group may be only a fragment of its pathway.

reaction | equation | compartment | EC | gene rule | PMID
Methylglyoxal synthase | Dihydroxyacetone phosphate => Methylglyoxal + Phosphate | cytosol | 4.2.3.3 | mgsA [b0963] | -
Lactoylglutathione lyase | Reduced glutathione + Methylglyoxal => (R)-S-Lactoylglutathione | cytosol | 4.4.1.5 | gloA [b1651] | -
Hydroxyacylglutathione hydrolase | H2O + (R)-S-Lactoylglutathione => Reduced glutathione + H+ + D-Lactate | cytosol | 3.1.2.6 | gloB [b0212] | -
Glyoxalase III | H2O + Methylglyoxal => H+ + D-Lactate | cytosol | 4.2.1.130 | hchA [b1967] | -
Aldose reductase (methylglyoxal) | H+ + Methylglyoxal + NADPH => Acetol cytosol + NADP+ | cytosol | 1.1.1.- | dkgA [b3012] or dkgB [b0207] or yeaE [b1781] or gpr [b3001] | -
L-Lactaldehyde:NADP+ 1-oxidoreductase | H+ + Methylglyoxal + NADPH => L-Lactaldehyde + NADP+ | cytosol | 1.1.1.283, 1.2.1.49 | - | -
D-Lactaldehyde:NAD+ 1-oxidoreductase | H+ + Methylglyoxal + NADH => D-Lactaldehyde + NAD+ | cytosol | 1.1.1.79, 1.1.1.78 | gldA [b3945] | -
Aldose reductase (methylglyoxal) (nadh) | H+ + Methylglyoxal + NADH => Acetol cytosol + NAD+ | cytosol | - | ydjG [b1771] | -
Aminoacetone:oxygen oxidoreductase(deaminating)(flavin-containing) | Aminoacetone + H2O + O2 => Hydrogen peroxide + Methylglyoxal + Ammonium | cytosol | 1.4.3.4, 1.4.3.21, 1.4.3.6 | - | -